# Microsomal triglyceride transfer protein large subunit (gene MTTP, UniProt P55157, HMDBP01619, locus 4q24) (part 26 of 35)

Organism: Homo sapiens

## Associated metabolites
TG(18:2(9Z,12Z)/22:0/18:3(6Z,9Z,12Z)) (PMID 7545943); TG(18:2(9Z,12Z)/22:0/20:2n6) (PMID 7545943); TG(18:2(9Z,12Z)/22:0/20:3n6) (PMID 7545943); TG(18:2(9Z,12Z)/22:0/20:4(5Z,8Z,11Z,14Z)) (PMID 7545943); TG(18:2(9Z,12Z)/22:0/22:2(13Z,16Z)) (PMID 7545943); TG(18:2(9Z,12Z)/22:0/22:4(7Z,10Z,13Z,16Z)) (PMID 7545943); TG(18:2(9Z,12Z)/22:0/22:5(4Z,7Z,10Z,13Z,16Z)) (PMID 7545943); TG(18:2(9Z,12Z)/22:0/18:3(9Z,12Z,15Z)) (PMID 7545943); TG(18:2(9Z,12Z)/22:0/18:4(6Z,9Z,12Z,15Z)) (PMID 7545943); TG(18:2(9Z,12Z)/22:0/20:4(8Z,11Z,14Z,17Z)) (PMID 7545943); TG(18:2(9Z,12Z)/22:0/20:5(5Z,8Z,11Z,14Z,17Z)) (PMID 7545943); TG(18:2(9Z,12Z)/22:0/22:5(7Z,10Z,13Z,16Z,19Z)) (PMID 7545943); TG(18:2(9Z,12Z)/22:0/22:6(4Z,7Z,10Z,13Z,16Z,19Z)) (PMID 7545943); TG(18:2(9Z,12Z)/22:0/O-18:0) (PMID 7545943); TG(18:2(9Z,12Z)/24:0/18:2(9Z,12Z)) (PMID 7545943); TG(18:2(9Z,12Z)/24:0/18:3(6Z,9Z,12Z)) (PMID 7545943); TG(18:2(9Z,12Z)/24:0/20:2n6) (PMID 7545943); TG(18:2(9Z,12Z)/24:0/20:3n6) (PMID 7545943); TG(18:2(9Z,12Z)/24:0/20:4(5Z,8Z,11Z,14Z)) (PMID 7545943); TG(18:2(9Z,12Z)/24:0/22:2(13Z,16Z)) (PMID 7545943); TG(18:2(9Z,12Z)/24:0/22:4(7Z,10Z,13Z,16Z)) (PMID 7545943); TG(18:2(9Z,12Z)/24:0/22:5(4Z,7Z,10Z,13Z,16Z)) (PMID 7545943); TG(18:2(9Z,12Z)/24:0/18:3(9Z,12Z,15Z)) (PMID 7545943); TG(18:2(9Z,12Z)/24:0/18:4(6Z,9Z,12Z,15Z)) (PMID 7545943); TG(18:2(9Z,12Z)/24:0/20:4(8Z,11Z,14Z,17Z)) (PMID 7545943); TG(18:2(9Z,12Z)/24:0/20:5(5Z,8Z,11Z,14Z,17Z)) (PMID 7545943); TG(18:2(9Z,12Z)/24:0/22:5(7Z,10Z,13Z,16Z,19Z)) (PMID 7545943); TG(18:2(9Z,12Z)/24:0/22:6(4Z,7Z,10Z,13Z,16Z,19Z)) (PMID 7545943); TG(18:2(9Z,12Z)/24:0/O-18:0) (PMID 7545943); TG(18:2(9Z,12Z)/14:1(9Z)/18:2(9Z,12Z)) (PMID 7545943); TG(18:2(9Z,12Z)/14:1(9Z)/18:3(6Z,9Z,12Z)) (PMID 7545943); TG(18:2(9Z,12Z)/14:1(9Z)/20:2n6) (PMID 7545943); TG(18:2(9Z,12Z)/14:1(9Z)/20:3n6) (PMID 7545943); TG(18:2(9Z,12Z)/14:1(9Z)/20:4(5Z,8Z,11Z,14Z)) (PMID 7545943); TG(18:2(9Z,12Z)/14:1(9Z)/22:2(13Z,16Z)) (PMID 7545943); TG(18:2(9Z,12Z)/14:1(9Z)/22:4(7Z,10Z,13Z,16Z)) (PMID 7545943); TG(18:2(9Z,12Z)/14:1(9Z)/22:5(4Z,7Z,10Z,13Z,16Z)) (PMID 7545943); TG(18:2(9Z,12Z)/14:1(9Z)/18:3(9Z,12Z,15Z)) (PMID 7545943); TG(18:2(9Z,12Z)/14:1(9Z)/18:4(6Z,9Z,12Z,15Z)) (PMID 7545943); TG(18:2(9Z,12Z)/14:1(9Z)/20:4(8Z,11Z,14Z,17Z)) (PMID 7545943); TG(18:2(9Z,12Z)/14:1(9Z)/20:5(5Z,8Z,11Z,14Z,17Z)) (PMID 7545943); TG(18:2(9Z,12Z)/14:1(9Z)/22:5(7Z,10Z,13Z,16Z,19Z)) (PMID 7545943); TG(18:2(9Z,12Z)/14:1(9Z)/22:6(4Z,7Z,10Z,13Z,16Z,19Z)) (PMID 7545943); TG(18:2(9Z,12Z)/14:1(9Z)/O-18:0) (PMID 7545943); TG(18:2(9Z,12Z)/16:1(9Z)/18:2(9Z,12Z)) (PMID 7545943); TG(18:2(9Z,12Z)/16:1(9Z)/18:3(6Z,9Z,12Z)) (PMID 7545943); TG(18:2(9Z,12Z)/16:1(9Z)/20:2n6) (PMID 7545943); TG(18:2(9Z,12Z)/16:1(9Z)/20:3n6) (PMID 7545943); TG(18:2(9Z,12Z)/16:1(9Z)/20:4(5Z,8Z,11Z,14Z)) (PMID 7545943); TG(18:2(9Z,12Z)/16:1(9Z)/22:2(13Z,16Z)) (PMID 7545943); TG(18:2(9Z,12Z)/16:1(9Z)/22:4(7Z,10Z,13Z,16Z)) (PMID 7545943); TG(18:2(9Z,12Z)/16:1(9Z)/22:5(4Z,7Z,10Z,13Z,16Z)) (PMID 7545943); TG(18:2(9Z,12Z)/16:1(9Z)/18:3(9Z,12Z,15Z)) (PMID 7545943); TG(18:2(9Z,12Z)/16:1(9Z)/18:4(6Z,9Z,12Z,15Z)) (PMID 7545943); TG(18:2(9Z,12Z)/16:1(9Z)/20:4(8Z,11Z,14Z,17Z)) (PMID 7545943); TG(18:2(9Z,12Z)/16:1(9Z)/20:5(5Z,8Z,11Z,14Z,17Z)) (PMID 7545943); TG(18:2(9Z,12Z)/16:1(9Z)/22:5(7Z,10Z,13Z,16Z,19Z)) (PMID 7545943); TG(18:2(9Z,12Z)/16:1(9Z)/22:6(4Z,7Z,10Z,13Z,16Z,19Z)) (PMID 7545943); TG(18:2(9Z,12Z)/16:1(9Z)/O-18:0) (PMID 7545943); TG(18:2(9Z,12Z)/18:1(11Z)/18:3(6Z,9Z,12Z)) (PMID 7545943); TG(18:2(9Z,12Z)/18:1(11Z)/20:2n6) (PMID 7545943); TG(18:2(9Z,12Z)/18:1(11Z)/20:3n6) (PMID 7545943); TG(18:2(9Z,12Z)/18:1(11Z)/22:2(13Z,16Z)) (PMID 7545943); TG(18:2(9Z,12Z)/18:1(11Z)/22:4(7Z,10Z,13Z,16Z)) (PMID 7545943); TG(18:2(9Z,12Z)/18:1(11Z)/22:5(4Z,7Z,10Z,13Z,16Z)) (PMID 7545943); TG(18:2(9Z,12Z)/18:1(11Z)/18:3(9Z,12Z,15Z)) (PMID 7545943); TG(18:2(9Z,12Z)/18:1(11Z)/18:4(6Z,9Z,12Z,15Z)) (PMID 7545943); TG(18:2(9Z,12Z)/18:1(11Z)/20:4(8Z,11Z,14Z,17Z)) (PMID 7545943); TG(18:2(9Z,12Z)/18:1(11Z)/20:5(5Z,8Z,11Z,14Z,17Z)) (PMID 7545943); TG(18:2(9Z,12Z)/18:1(11Z)/22:5(7Z,10Z,13Z,16Z,19Z)) (PMID 7545943); TG(18:2(9Z,12Z)/18:1(11Z)/22:6(4Z,7Z,10Z,13Z,16Z,19Z)) (PMID 7545943); TG(18:2(9Z,12Z)/18:1(11Z)/O-18:0) (PMID 7545943); TG(18:2(9Z,12Z)/18:1(9Z)/18:2(9Z,12Z)) (PMID 7545943); TG(18:2(9Z,12Z)/18:1(9Z)/20:4(5Z,8Z,11Z,14Z)) (PMID 7545943); TG(18:2(9Z,12Z)/18:1(9Z)/22:2(13Z,16Z)) (PMID 7545943); TG(18:2(9Z,12Z)/18:1(9Z)/22:5(4Z,7Z,10Z,13Z,16Z)) (PMID 7545943); TG(18:2(9Z,12Z)/18:1(9Z)/18:4(6Z,9Z,12Z,15Z)) (PMID 7545943); TG(18:2(9Z,12Z)/18:1(9Z)/20:4(8Z,11Z,14Z,17Z)) (PMID 7545943); TG(18:2(9Z,12Z)/18:1(9Z)/O-18:0) (PMID 7545943); TG(18:2(9Z,12Z)/20:1(11Z)/18:2(9Z,12Z)) (PMID 7545943); TG(18:2(9Z,12Z)/20:1(11Z)/18:3(6Z,9Z,12Z)) (PMID 7545943); TG(18:2(9Z,12Z)/20:1(11Z)/20:2n6) (PMID 7545943); TG(18:2(9Z,12Z)/20:1(11Z)/20:3n6) (PMID 7545943); TG(18:2(9Z,12Z)/20:1(11Z)/22:2(13Z,16Z)) (PMID 7545943); TG(18:2(9Z,12Z)/20:1(11Z)/22:4(7Z,10Z,13Z,16Z)) (PMID 7545943); TG(18:2(9Z,12Z)/20:1(11Z)/22:5(4Z,7Z,10Z,13Z,16Z)) (PMID 7545943); TG(18:2(9Z,12Z)/20:1(11Z)/18:3(9Z,12Z,15Z)) (PMID 7545943); TG(18:2(9Z,12Z)/20:1(11Z)/18:4(6Z,9Z,12Z,15Z)) (PMID 7545943); TG(18:2(9Z,12Z)/20:1(11Z)/20:4(8Z,11Z,14Z,17Z)) (PMID 7545943); TG(18:2(9Z,12Z)/20:1(11Z)/20:5(5Z,8Z,11Z,14Z,17Z)) (PMID 7545943); TG(18:2(9Z,12Z)/20:1(11Z)/22:5(7Z,10Z,13Z,16Z,19Z)) (PMID 7545943); TG(18:2(9Z,12Z)/20:1(11Z)/22:6(4Z,7Z,10Z,13Z,16Z,19Z)) (PMID 7545943); TG(18:2(9Z,12Z)/20:1(11Z)/O-18:0) (PMID 7545943); TG(18:2(9Z,12Z)/20:3(5Z,8Z,11Z)/18:2(9Z,12Z)) (PMID 7545943); TG(18:2(9Z,12Z)/20:3(5Z,8Z,11Z)/18:3(6Z,9Z,12Z)) (PMID 7545943); TG(18:2(9Z,12Z)/20:3(5Z,8Z,11Z)/20:2n6) (PMID 7545943); TG(18:2(9Z,12Z)/20:3(5Z,8Z,11Z)/20:3n6) (PMID 7545943); TG(18:2(9Z,12Z)/20:3(5Z,8Z,11Z)/20:4(5Z,8Z,11Z,14Z)) (PMID 7545943); TG(18:2(9Z,12Z)/20:3(5Z,8Z,11Z)/22:2(13Z,16Z)) (PMID 7545943); TG(18:2(9Z,12Z)/20:3(5Z,8Z,11Z)/22:4(7Z,10Z,13Z,16Z)) (PMID 7545943); TG(18:2(9Z,12Z)/20:3(5Z,8Z,11Z)/22:5(4Z,7Z,10Z,13Z,16Z)) (PMID 7545943); TG(18:2(9Z,12Z)/20:3(5Z,8Z,11Z)/18:3(9Z,12Z,15Z)) (PMID 7545943); TG(18:2(9Z,12Z)/20:3(5Z,8Z,11Z)/18:4(6Z,9Z,12Z,15Z)) (PMID 7545943); TG(18:2(9Z,12Z)/20:3(5Z,8Z,11Z)/20:4(8Z,11Z,14Z,17Z)) (PMID 7545943); TG(18:2(9Z,12Z)/20:3(5Z,8Z,11Z)/20:5(5Z,8Z,11Z,14Z,17Z)) (PMID 7545943); TG(18:2(9Z,12Z)/20:3(5Z,8Z,11Z)/22:5(7Z,10Z,13Z,16Z,19Z)) (PMID 7545943); TG(18:2(9Z,12Z)/20:3(5Z,8Z,11Z)/22:6(4Z,7Z,10Z,13Z,16Z,19Z)) (PMID 7545943); TG(18:2(9Z,12Z)/20:3(5Z,8Z,11Z)/O-18:0) (PMID 7545943); TG(18:2(9Z,12Z)/22:1(13Z)/18:2(9Z,12Z)) (PMID 7545943); TG(18:2(9Z,12Z)/22:1(13Z)/18:3(6Z,9Z,12Z)) (PMID 7545943); TG(18:2(9Z,12Z)/22:1(13Z)/20:2n6) (PMID 7545943); TG(18:2(9Z,12Z)/22:1(13Z)/20:3n6) (PMID 7545943); TG(18:2(9Z,12Z)/22:1(13Z)/20:4(5Z,8Z,11Z,14Z)) (PMID 7545943); TG(18:2(9Z,12Z)/22:1(13Z)/22:2(13Z,16Z)) (PMID 7545943); TG(18:2(9Z,12Z)/22:1(13Z)/22:4(7Z,10Z,13Z,16Z)) (PMID 7545943); TG(18:2(9Z,12Z)/22:1(13Z)/22:5(4Z,7Z,10Z,13Z,16Z)) (PMID 7545943); TG(18:2(9Z,12Z)/22:1(13Z)/18:3(9Z,12Z,15Z)) (PMID 7545943); TG(18:2(9Z,12Z)/22:1(13Z)/18:4(6Z,9Z,12Z,15Z)) (PMID 7545943); TG(18:2(9Z,12Z)/22:1(13Z)/20:4(8Z,11Z,14Z,17Z)) (PMID 7545943); TG(18:2(9Z,12Z)/22:1(13Z)/20:5(5Z,8Z,11Z,14Z,17Z)) (PMID 7545943); TG(18:2(9Z,12Z)/22:1(13Z)/22:5(7Z,10Z,13Z,16Z,19Z)) (PMID 7545943); TG(18:2(9Z,12Z)/22:1(13Z)/22:6(4Z,7Z,10Z,13Z,16Z,19Z)) (PMID 7545943); TG(18:2(9Z,12Z)/22:1(13Z)/O-18:0) (PMID 7545943); TG(18:2(9Z,12Z)/24:1(15Z)/18:2(9Z,12Z)) (PMID 7545943); TG(18:2(9Z,12Z)/24:1(15Z)/18:3(6Z,9Z,12Z)) (PMID 7545943); TG(18:2(9Z,12Z)/24:1(15Z)/20:2n6) (PMID 7545943); TG(18:2(9Z,12Z)/24:1(15Z)/20:3n6) (PMID 7545943); TG(18:2(9Z,12Z)/24:1(15Z)/20:4(5Z,8Z,11Z,14Z)) (PMID 7545943); TG(18:2(9Z,12Z)/24:1(15Z)/22:2(13Z,16Z)) (PMID 7545943); TG(18:2(9Z,12Z)/24:1(15Z)/22:4(7Z,10Z,13Z,16Z)) (PMID 7545943); TG(18:2(9Z,12Z)/24:1(15Z)/22:5(4Z,7Z,10Z,13Z,16Z)) (PMID 7545943); TG(18:2(9Z,12Z)/24:1(15Z)/18:3(9Z,12Z,15Z)) (PMID 7545943); TG(18:2(9Z,12Z)/24:1(15Z)/18:4(6Z,9Z,12Z,15Z)) (PMID 7545943); TG(18:2(9Z,12Z)/24:1(15Z)/20:4(8Z,11Z,14Z,17Z)) (PMID 7545943); TG(18:2(9Z,12Z)/24:1(15Z)/20:5(5Z,8Z,11Z,14Z,17Z)) (PMID 7545943); TG(18:2(9Z,12Z)/24:1(15Z)/22:5(7Z,10Z,13Z,16Z,19Z)) (PMID 7545943); TG(18:2(9Z,12Z)/24:1(15Z)/22:6(4Z,7Z,10Z,13Z,16Z,19Z)) (PMID 7545943); TG(18:2(9Z,12Z)/24:1(15Z)/O-18:0) (PMID 7545943); TG(18:2(9Z,12Z)/18:2(9Z,12Z)/22:2(13Z,16Z)) (PMID 7545943); TG(18:2(9Z,12Z)/18:2(9Z,12Z)/22:5(4Z,7Z,10Z,13Z,16Z)) (PMID 7545943); TG(18:2(9Z,12Z)/18:2(9Z,12Z)/18:4(6Z,9Z,12Z,15Z)) (PMID 7545943); TG(18:2(9Z,12Z)/18:2(9Z,12Z)/20:4(8Z,11Z,14Z,17Z)) (PMID 7545943); TG(18:2(9Z,12Z)/18:2(9Z,12Z)/O-18:0) (PMID 7545943); TG(18:2(9Z,12Z)/18:3(6Z,9Z,12Z)/18:2(9Z,12Z)) (PMID 7545943); TG(18:2(9Z,12Z)/18:3(6Z,9Z,12Z)/18:3(6Z,9Z,12Z)) (PMID 7545943); TG(18:2(9Z,12Z)/18:3(6Z,9Z,12Z)/20:2n6) (PMID 7545943); TG(18:2(9Z,12Z)/18:3(6Z,9Z,12Z)/20:3n6) (PMID 7545943); TG(18:2(9Z,12Z)/18:3(6Z,9Z,12Z)/20:4(5Z,8Z,11Z,14Z)) (PMID 7545943); TG(18:2(9Z,12Z)/18:3(6Z,9Z,12Z)/22:2(13Z,16Z)) (PMID 7545943); TG(18:2(9Z,12Z)/18:3(6Z,9Z,12Z)/22:4(7Z,10Z,13Z,16Z)) (PMID 7545943); TG(18:2(9Z,12Z)/18:3(6Z,9Z,12Z)/22:5(4Z,7Z,10Z,13Z,16Z)) (PMID 7545943); TG(18:2(9Z,12Z)/18:3(6Z,9Z,12Z)/18:3(9Z,12Z,15Z)) (PMID 7545943); TG(18:2(9Z,12Z)/18:3(6Z,9Z,12Z)/18:4(6Z,9Z,12Z,15Z)) (PMID 7545943); TG(18:2(9Z,12Z)/18:3(6Z,9Z,12Z)/20:4(8Z,11Z,14Z,17Z)) (PMID 7545943); TG(18:2(9Z,12Z)/18:3(6Z,9Z,12Z)/20:5(5Z,8Z,11Z,14Z,17Z)) (PMID 7545943); TG(18:2(9Z,12Z)/18:3(6Z,9Z,12Z)/22:5(7Z,10Z,13Z,16Z,19Z)) (PMID 7545943); TG(18:2(9Z,12Z)/18:3(6Z,9Z,12Z)/22:6(4Z,7Z,10Z,13Z,16Z,19Z)) (PMID 7545943); TG(18:2(9Z,12Z)/18:3(6Z,9Z,12Z)/O-18:0) (PMID 7545943); TG(18:2(9Z,12Z)/20:2n6/18:2(9Z,12Z)) (PMID 7545943); TG(18:2(9Z,12Z)/20:2n6/18:3(6Z,9Z,12Z)) (PMID 7545943); TG(18:2(9Z,12Z)/20:2n6/20:2n6) (PMID 7545943); TG(18:2(9Z,12Z)/20:2n6/20:3n6) (PMID 7545943); TG(18:2(9Z,12Z)/20:2n6/20:4(5Z,8Z,11Z,14Z)) (PMID 7545943); TG(18:2(9Z,12Z)/20:2n6/22:2(13Z,16Z)) (PMID 7545943); TG(18:2(9Z,12Z)/20:2n6/22:4(7Z,10Z,13Z,16Z)) (PMID 7545943); TG(18:2(9Z,12Z)/20:2n6/22:5(4Z,7Z,10Z,13Z,16Z)) (PMID 7545943); TG(18:2(9Z,12Z)/20:2n6/18:3(9Z,12Z,15Z)) (PMID 7545943); TG(18:2(9Z,12Z)/20:2n6/18:4(6Z,9Z,12Z,15Z)) (PMID 7545943); TG(18:2(9Z,12Z)/20:2n6/20:4(8Z,11Z,14Z,17Z)) (PMID 7545943); TG(18:2(9Z,12Z)/20:2n6/20:5(5Z,8Z,11Z,14Z,17Z)) (PMID 7545943); TG(18:2(9Z,12Z)/20:2n6/22:5(7Z,10Z,13Z,16Z,19Z)) (PMID 7545943); TG(18:2(9Z,12Z)/20:2n6/22:6(4Z,7Z,10Z,13Z,16Z,19Z)) (PMID 7545943); TG(18:2(9Z,12Z)/20:2n6/O-18:0) (PMID 7545943); TG(18:2(9Z,12Z)/20:3n6/18:2(9Z,12Z)) (PMID 7545943); TG(18:2(9Z,12Z)/20:3n6/18:3(6Z,9Z,12Z)) (PMID 7545943); TG(18:2(9Z,12Z)/20:3n6/20:2n6) (PMID 7545943); TG(18:2(9Z,12Z)/20:3n6/20:3n6) (PMID 7545943); TG(18:2(9Z,12Z)/20:3n6/20:4(5Z,8Z,11Z,14Z)) (PMID 7545943); TG(18:2(9Z,12Z)/20:3n6/22:2(13Z,16Z)) (PMID 7545943); TG(18:2(9Z,12Z)/20:3n6/22:4(7Z,10Z,13Z,16Z)) (PMID 7545943); TG(18:2(9Z,12Z)/20:3n6/22:5(4Z,7Z,10Z,13Z,16Z)) (PMID 7545943); TG(18:2(9Z,12Z)/20:3n6/18:3(9Z,12Z,15Z)) (PMID 7545943); TG(18:2(9Z,12Z)/20:3n6/18:4(6Z,9Z,12Z,15Z)) (PMID 7545943); TG(18:2(9Z,12Z)/20:3n6/20:4(8Z,11Z,14Z,17Z)) (PMID 7545943); TG(18:2(9Z,12Z)/20:3n6/20:5(5Z,8Z,11Z,14Z,17Z)) (PMID 7545943); TG(18:2(9Z,12Z)/20:3n6/22:5(7Z,10Z,13Z,16Z,19Z)) (PMID 7545943); TG(18:2(9Z,12Z)/20:3n6/22:6(4Z,7Z,10Z,13Z,16Z,19Z)) (PMID 7545943); TG(18:2(9Z,12Z)/20:3n6/O-18:0) (PMID 7545943); TG(18:2(9Z,12Z)/20:4(5Z,8Z,11Z,14Z)/18:2(9Z,12Z)) (PMID 7545943); TG(18:2(9Z,12Z)/20:4(5Z,8Z,11Z,14Z)/18:3(6Z,9Z,12Z)) (PMID 7545943); TG(18:2(9Z,12Z)/20:4(5Z,8Z,11Z,14Z)/20:2n6) (PMID 7545943); TG(18:2(9Z,12Z)/20:4(5Z,8Z,11Z,14Z)/20:3n6) (PMID 7545943); TG(18:2(9Z,12Z)/20:4(5Z,8Z,11Z,14Z)/22:2(13Z,16Z)) (PMID 7545943); TG(18:2(9Z,12Z)/20:4(5Z,8Z,11Z,14Z)/22:4(7Z,10Z,13Z,16Z)) (PMID 7545943); TG(18:2(9Z,12Z)/20:4(5Z,8Z,11Z,14Z)/22:5(4Z,7Z,10Z,13Z,16Z)) (PMID 7545943); TG(18:2(9Z,12Z)/20:4(5Z,8Z,11Z,14Z)/18:3(9Z,12Z,15Z)) (PMID 7545943); TG(18:2(9Z,12Z)/20:4(5Z,8Z,11Z,14Z)/18:4(6Z,9Z,12Z,15Z)) (PMID 7545943); TG(18:2(9Z,12Z)/20:4(5Z,8Z,11Z,14Z)/20:4(8Z,11Z,14Z,17Z)) (PMID 7545943); TG(18:2(9Z,12Z)/20:4(5Z,8Z,11Z,14Z)/20:5(5Z,8Z,11Z,14Z,17Z)) (PMID 7545943); TG(18:2(9Z,12Z)/20:4(5Z,8Z,11Z,14Z)/22:5(7Z,10Z,13Z,16Z,19Z)) (PMID 7545943); TG(18:2(9Z,12Z)/20:4(5Z,8Z,11Z,14Z)/22:6(4Z,7Z,10Z,13Z,16Z,19Z)) (PMID 7545943); TG(18:2(9Z,12Z)/20:4(5Z,8Z,11Z,14Z)/O-18:0) (PMID 7545943); TG(18:2(9Z,12Z)/22:2(13Z,16Z)/18:2(9Z,12Z)) (PMID 7545943); TG(18:2(9Z,12Z)/22:2(13Z,16Z)/18:3(6Z,9Z,12Z)) (PMID 7545943); TG(18:2(9Z,12Z)/22:2(13Z,16Z)/20:2n6) (PMID 7545943); TG(18:2(9Z,12Z)/22:2(13Z,16Z)/20:3n6) (PMID 7545943); TG(18:2(9Z,12Z)/22:2(13Z,16Z)/20:4(5Z,8Z,11Z,14Z)) (PMID 7545943); TG(18:2(9Z,12Z)/22:2(13Z,16Z)/22:2(13Z,16Z)) (PMID 7545943); TG(18:2(9Z,12Z)/22:2(13Z,16Z)/22:4(7Z,10Z,13Z,16Z)) (PMID 7545943); TG(18:2(9Z,12Z)/22:2(13Z,16Z)/22:5(4Z,7Z,10Z,13Z,16Z)) (PMID 7545943); TG(18:2(9Z,12Z)/22:2(13Z,16Z)/18:3(9Z,12Z,15Z)) (PMID 7545943); TG(18:2(9Z,12Z)/22:2(13Z,16Z)/18:4(6Z,9Z,12Z,15Z)) (PMID 7545943); TG(18:2(9Z,12Z)/22:2(13Z,16Z)/20:4(8Z,11Z,14Z,17Z)) (PMID 7545943); TG(18:2(9Z,12Z)/22:2(13Z,16Z)/20:5(5Z,8Z,11Z,14Z,17Z)) (PMID 7545943); TG(18:2(9Z,12Z)/22:2(13Z,16Z)/22:5(7Z,10Z,13Z,16Z,19Z)) (PMID 7545943); TG(18:2(9Z,12Z)/22:2(13Z,16Z)/22:6(4Z,7Z,10Z,13Z,16Z,19Z)) (PMID 7545943); TG(18:2(9Z,12Z)/22:2(13Z,16Z)/O-18:0) (PMID 7545943); TG(18:2(9Z,12Z)/22:4(7Z,10Z,13Z,16Z)/18:2(9Z,12Z)) (PMID 7545943); TG(18:2(9Z,12Z)/22:4(7Z,10Z,13Z,16Z)/18:3(6Z,9Z,12Z)) (PMID 7545943); TG(18:2(9Z,12Z)/22:4(7Z,10Z,13Z,16Z)/20:2n6) (PMID 7545943); TG(18:2(9Z,12Z)/22:4(7Z,10Z,13Z,16Z)/20:3n6) (PMID 7545943); TG(18:2(9Z,12Z)/22:4(7Z,10Z,13Z,16Z)/20:4(5Z,8Z,11Z,14Z)) (PMID 7545943); TG(18:2(9Z,12Z)/22:4(7Z,10Z,13Z,16Z)/22:2(13Z,16Z)) (PMID 7545943); TG(18:2(9Z,12Z)/22:4(7Z,10Z,13Z,16Z)/22:4(7Z,10Z,13Z,16Z)) (PMID 7545943); TG(18:2(9Z,12Z)/22:4(7Z,10Z,13Z,16Z)/22:5(4Z,7Z,10Z,13Z,16Z)) (PMID 7545943); TG(18:2(9Z,12Z)/22:4(7Z,10Z,13Z,16Z)/18:3(9Z,12Z,15Z)) (PMID 7545943); TG(18:2(9Z,12Z)/22:4(7Z,10Z,13Z,16Z)/18:4(6Z,9Z,12Z,15Z)) (PMID 7545943); TG(18:2(9Z,12Z)/22:4(7Z,10Z,13Z,16Z)/20:4(8Z,11Z,14Z,17Z)) (PMID 7545943); TG(18:2(9Z,12Z)/22:4(7Z,10Z,13Z,16Z)/20:5(5Z,8Z,11Z,14Z,17Z)) (PMID 7545943); TG(18:2(9Z,12Z)/22:4(7Z,10Z,13Z,16Z)/22:5(7Z,10Z,13Z,16Z,19Z)) (PMID 7545943); TG(18:2(9Z,12Z)/22:4(7Z,10Z,13Z,16Z)/22:6(4Z,7Z,10Z,13Z,16Z,19Z)) (PMID 7545943); TG(18:2(9Z,12Z)/22:4(7Z,10Z,13Z,16Z)/O-18:0) (PMID 7545943); TG(18:2(9Z,12Z)/22:5(4Z,7Z,10Z,13Z,16Z)/18:2(9Z,12Z)) (PMID 7545943); TG(18:2(9Z,12Z)/22:5(4Z,7Z,10Z,13Z,16Z)/18:3(6Z,9Z,12Z)) (PMID 7545943); TG(18:2(9Z,12Z)/22:5(4Z,7Z,10Z,13Z,16Z)/20:2n6) (PMID 7545943); TG(18:2(9Z,12Z)/22:5(4Z,7Z,10Z,13Z,16Z)/20:3n6) (PMID 7545943); TG(18:2(9Z,12Z)/22:5(4Z,7Z,10Z,13Z,16Z)/20:4(5Z,8Z,11Z,14Z)) (PMID 7545943); TG(18:2(9Z,12Z)/22:5(4Z,7Z,10Z,13Z,16Z)/22:2(13Z,16Z)) (PMID 7545943); TG(18:2(9Z,12Z)/22:5(4Z,7Z,10Z,13Z,16Z)/22:4(7Z,10Z,13Z,16Z)) (PMID 7545943); TG(18:2(9Z,12Z)/22:5(4Z,7Z,10Z,13Z,16Z)/22:5(4Z,7Z,10Z,13Z,16Z)) (PMID 7545943); TG(18:2(9Z,12Z)/22:5(4Z,7Z,10Z,13Z,16Z)/18:3(9Z,12Z,15Z)) (PMID 7545943); TG(18:2(9Z,12Z)/22:5(4Z,7Z,10Z,13Z,16Z)/18:4(6Z,9Z,12Z,15Z)) (PMID 7545943); TG(18:2(9Z,12Z)/22:5(4Z,7Z,10Z,13Z,16Z)/20:4(8Z,11Z,14Z,17Z)) (PMID 7545943); TG(18:2(9Z,12Z)/22:5(4Z,7Z,10Z,13Z,16Z)/20:5(5Z,8Z,11Z,14Z,17Z)) (PMID 7545943); TG(18:2(9Z,12Z)/22:5(4Z,7Z,10Z,13Z,16Z)/22:5(7Z,10Z,13Z,16Z,19Z)) (PMID 7545943); TG(18:2(9Z,12Z)/22:5(4Z,7Z,10Z,13Z,16Z)/22:6(4Z,7Z,10Z,13Z,16Z,19Z)) (PMID 7545943); TG(18:2(9Z,12Z)/22:5(4Z,7Z,10Z,13Z,16Z)/O-18:0) (PMID 7545943); TG(18:2(9Z,12Z)/18:3(9Z,12Z,15Z)/18:2(9Z,12Z)) (PMID 7545943); TG(18:2(9Z,12Z)/18:3(9Z,12Z,15Z)/18:3(6Z,9Z,12Z)) (PMID 7545943); TG(18:2(9Z,12Z)/18:3(9Z,12Z,15Z)/20:2n6) (PMID 7545943); TG(18:2(9Z,12Z)/18:3(9Z,12Z,15Z)/20:3n6) (PMID 7545943); TG(18:2(9Z,12Z)/18:3(9Z,12Z,15Z)/20:4(5Z,8Z,11Z,14Z)) (PMID 7545943); TG(18:2(9Z,12Z)/18:3(9Z,12Z,15Z)/22:2(13Z,16Z)) (PMID 7545943); TG(18:2(9Z,12Z)/18:3(9Z,12Z,15Z)/22:4(7Z,10Z,13Z,16Z)) (PMID 7545943); TG(18:2(9Z,12Z)/18:3(9Z,12Z,15Z)/22:5(4Z,7Z,10Z,13Z,16Z)) (PMID 7545943); TG(18:2(9Z,12Z)/18:3(9Z,12Z,15Z)/18:3(9Z,12Z,15Z)) (PMID 7545943); TG(18:2(9Z,12Z)/18:3(9Z,12Z,15Z)/18:4(6Z,9Z,12Z,15Z)) (PMID 7545943); TG(18:2(9Z,12Z)/18:3(9Z,12Z,15Z)/20:4(8Z,11Z,14Z,17Z)) (PMID 7545943); TG(18:2(9Z,12Z)/18:3(9Z,12Z,15Z)/20:5(5Z,8Z,11Z,14Z,17Z)) (PMID 7545943); TG(18:2(9Z,12Z)/18:3(9Z,12Z,15Z)/22:5(7Z,10Z,13Z,16Z,19Z)) (PMID 7545943); TG(18:2(9Z,12Z)/18:3(9Z,12Z,15Z)/22:6(4Z,7Z,10Z,13Z,16Z,19Z)) (PMID 7545943); TG(18:2(9Z,12Z)/18:3(9Z,12Z,15Z)/O-18:0) (PMID 7545943); TG(18:2(9Z,12Z)/18:4(6Z,9Z,12Z,15Z)/18:2(9Z,12Z)) (PMID 7545943); TG(18:2(9Z,12Z)/18:4(6Z,9Z,12Z,15Z)/18:3(6Z,9Z,12Z)) (PMID 7545943); TG(18:2(9Z,12Z)/18:4(6Z,9Z,12Z,15Z)/20:2n6) (PMID 7545943); TG(18:2(9Z,12Z)/18:4(6Z,9Z,12Z,15Z)/20:3n6) (PMID 7545943); TG(18:2(9Z,12Z)/18:4(6Z,9Z,12Z,15Z)/20:4(5Z,8Z,11Z,14Z)) (PMID 7545943); TG(18:2(9Z,12Z)/18:4(6Z,9Z,12Z,15Z)/22:2(13Z,16Z)) (PMID 7545943); TG(18:2(9Z,12Z)/18:4(6Z,9Z,12Z,15Z)/22:4(7Z,10Z,13Z,16Z)) (PMID 7545943); TG(18:2(9Z,12Z)/18:4(6Z,9Z,12Z,15Z)/22:5(4Z,7Z,10Z,13Z,16Z)) (PMID 7545943); TG(18:2(9Z,12Z)/18:4(6Z,9Z,12Z,15Z)/18:3(9Z,12Z,15Z)) (PMID 7545943); TG(18:2(9Z,12Z)/18:4(6Z,9Z,12Z,15Z)/18:4(6Z,9Z,12Z,15Z)) (PMID 7545943); TG(18:2(9Z,12Z)/18:4(6Z,9Z,12Z,15Z)/20:4(8Z,11Z,14Z,17Z)) (PMID 7545943); TG(18:2(9Z,12Z)/18:4(6Z,9Z,12Z,15Z)/20:5(5Z,8Z,11Z,14Z,17Z)) (PMID 7545943); TG(18:2(9Z,12Z)/18:4(6Z,9Z,12Z,15Z)/22:5(7Z,10Z,13Z,16Z,19Z)) (PMID 7545943); TG(18:2(9Z,12Z)/18:4(6Z,9Z,12Z,15Z)/22:6(4Z,7Z,10Z,13Z,16Z,19Z)) (PMID 7545943); TG(18:2(9Z,12Z)/18:4(6Z,9Z,12Z,15Z)/O-18:0) (PMID 7545943); TG(18:2(9Z,12Z)/20:4(8Z,11Z,14Z,17Z)/18:2(9Z,12Z)) (PMID 7545943); TG(18:2(9Z,12Z)/20:4(8Z,11Z,14Z,17Z)/18:3(6Z,9Z,12Z)) (PMID 7545943); TG(18:2(9Z,12Z)/20:4(8Z,11Z,14Z,17Z)/20:2n6) (PMID 7545943); TG(18:2(9Z,12Z)/20:4(8Z,11Z,14Z,17Z)/20:3n6) (PMID 7545943); TG(18:2(9Z,12Z)/20:4(8Z,11Z,14Z,17Z)/20:4(5Z,8Z,11Z,14Z)) (PMID 7545943); TG(18:2(9Z,12Z)/20:4(8Z,11Z,14Z,17Z)/22:2(13Z,16Z)) (PMID 7545943); TG(18:2(9Z,12Z)/20:4(8Z,11Z,14Z,17Z)/22:4(7Z,10Z,13Z,16Z)) (PMID 7545943); TG(18:2(9Z,12Z)/20:4(8Z,11Z,14Z,17Z)/22:5(4Z,7Z,10Z,13Z,16Z)) (PMID 7545943); TG(18:2(9Z,12Z)/20:4(8Z,11Z,14Z,17Z)/18:3(9Z,12Z,15Z)) (PMID 7545943); TG(18:2(9Z,12Z)/20:4(8Z,11Z,14Z,17Z)/18:4(6Z,9Z,12Z,15Z)) (PMID 7545943); TG(18:2(9Z,12Z)/20:4(8Z,11Z,14Z,17Z)/20:4(8Z,11Z,14Z,17Z)) (PMID 7545943); TG(18:2(9Z,12Z)/20:4(8Z,11Z,14Z,17Z)/20:5(5Z,8Z,11Z,14Z,17Z)) (PMID 7545943); TG(18:2(9Z,12Z)/20:4(8Z,11Z,14Z,17Z)/22:5(7Z,10Z,13Z,16Z,19Z)) (PMID 7545943); TG(18:2(9Z,12Z)/20:4(8Z,11Z,14Z,17Z)/22:6(4Z,7Z,10Z,13Z,16Z,19Z)) (PMID 7545943); TG(18:2(9Z,12Z)/20:4(8Z,11Z,14Z,17Z)/O-18:0) (PMID 7545943); TG(18:2(9Z,12Z)/20:5(5Z,8Z,11Z,14Z,17Z)/18:2(9Z,12Z)) (PMID 7545943); TG(18:2(9Z,12Z)/20:5(5Z,8Z,11Z,14Z,17Z)/18:3(6Z,9Z,12Z)) (PMID 7545943); TG(18:2(9Z,12Z)/20:5(5Z,8Z,11Z,14Z,17Z)/20:2n6) (PMID 7545943); TG(18:2(9Z,12Z)/20:5(5Z,8Z,11Z,14Z,17Z)/20:3n6) (PMID 7545943); TG(18:2(9Z,12Z)/20:5(5Z,8Z,11Z,14Z,17Z)/20:4(5Z,8Z,11Z,14Z)) (PMID 7545943); TG(18:2(9Z,12Z)/20:5(5Z,8Z,11Z,14Z,17Z)/22:2(13Z,16Z)) (PMID 7545943); TG(18:2(9Z,12Z)/20:5(5Z,8Z,11Z,14Z,17Z)/22:4(7Z,10Z,13Z,16Z)) (PMID 7545943); TG(18:2(9Z,12Z)/20:5(5Z,8Z,11Z,14Z,17Z)/22:5(4Z,7Z,10Z,13Z,16Z)) (PMID 7545943); TG(18:2(9Z,12Z)/20:5(5Z,8Z,11Z,14Z,17Z)/18:3(9Z,12Z,15Z)) (PMID 7545943); TG(18:2(9Z,12Z)/20:5(5Z,8Z,11Z,14Z,17Z)/18:4(6Z,9Z,12Z,15Z)) (PMID 7545943); TG(18:2(9Z,12Z)/20:5(5Z,8Z,11Z,14Z,17Z)/20:4(8Z,11Z,14Z,17Z)) (PMID 7545943); TG(18:2(9Z,12Z)/20:5(5Z,8Z,11Z,14Z,17Z)/20:5(5Z,8Z,11Z,14Z,17Z)) (PMID 7545943); TG(18:2(9Z,12Z)/20:5(5Z,8Z,11Z,14Z,17Z)/22:5(7Z,10Z,13Z,16Z,19Z)) (PMID 7545943); TG(18:2(9Z,12Z)/20:5(5Z,8Z,11Z,14Z,17Z)/22:6(4Z,7Z,10Z,13Z,16Z,19Z)) (PMID 7545943); TG(18:2(9Z,12Z)/20:5(5Z,8Z,11Z,14Z,17Z)/O-18:0) (PMID 7545943); TG(18:2(9Z,12Z)/22:5(7Z,10Z,13Z,16Z,19Z)/18:2(9Z,12Z)) (PMID 7545943); TG(18:2(9Z,12Z)/22:5(7Z,10Z,13Z,16Z,19Z)/18:3(6Z,9Z,12Z)) (PMID 7545943); TG(18:2(9Z,12Z)/22:5(7Z,10Z,13Z,16Z,19Z)/20:2n6) (PMID 7545943); TG(18:2(9Z,12Z)/22:5(7Z,10Z,13Z,16Z,19Z)/20:3n6) (PMID 7545943); TG(18:2(9Z,12Z)/22:5(7Z,10Z,13Z,16Z,19Z)/20:4(5Z,8Z,11Z,14Z)) (PMID 7545943); TG(18:2(9Z,12Z)/22:5(7Z,10Z,13Z,16Z,19Z)/22:2(13Z,16Z)) (PMID 7545943); TG(18:2(9Z,12Z)/22:5(7Z,10Z,13Z,16Z,19Z)/22:4(7Z,10Z,13Z,16Z)) (PMID 7545943); TG(18:2(9Z,12Z)/22:5(7Z,10Z,13Z,16Z,19Z)/22:5(4Z,7Z,10Z,13Z,16Z)) (PMID 7545943); TG(18:2(9Z,12Z)/22:5(7Z,10Z,13Z,16Z,19Z)/18:3(9Z,12Z,15Z)) (PMID 7545943); TG(18:2(9Z,12Z)/22:5(7Z,10Z,13Z,16Z,19Z)/18:4(6Z,9Z,12Z,15Z)) (PMID 7545943); TG(18:2(9Z,12Z)/22:5(7Z,10Z,13Z,16Z,19Z)/20:4(8Z,11Z,14Z,17Z)) (PMID 7545943); TG(18:2(9Z,12Z)/22:5(7Z,10Z,13Z,16Z,19Z)/20:5(5Z,8Z,11Z,14Z,17Z)) (PMID 7545943); TG(18:2(9Z,12Z)/22:5(7Z,10Z,13Z,16Z,19Z)/22:5(7Z,10Z,13Z,16Z,19Z)) (PMID 7545943); TG(18:2(9Z,12Z)/22:5(7Z,10Z,13Z,16Z,19Z)/22:6(4Z,7Z,10Z,13Z,16Z,19Z)) (PMID 7545943); TG(18:2(9Z,12Z)/22:5(7Z,10Z,13Z,16Z,19Z)/O-18:0) (PMID 7545943); TG(18:2(9Z,12Z)/22:6(4Z,7Z,10Z,13Z,16Z,19Z)/18:2(9Z,12Z)) (PMID 7545943); TG(18:2(9Z,12Z)/22:6(4Z,7Z,10Z,13Z,16Z,19Z)/18:3(6Z,9Z,12Z)) (PMID 7545943); TG(18:2(9Z,12Z)/22:6(4Z,7Z,10Z,13Z,16Z,19Z)/20:2n6) (PMID 7545943); TG(18:2(9Z,12Z)/22:6(4Z,7Z,10Z,13Z,16Z,19Z)/20:3n6) (PMID 7545943); TG(18:2(9Z,12Z)/22:6(4Z,7Z,10Z,13Z,16Z,19Z)/20:4(5Z,8Z,11Z,14Z)) (PMID 7545943); TG(18:2(9Z,12Z)/22:6(4Z,7Z,10Z,13Z,16Z,19Z)/22:2(13Z,16Z)) (PMID 7545943); TG(18:2(9Z,12Z)/22:6(4Z,7Z,10Z,13Z,16Z,19Z)/22:4(7Z,10Z,13Z,16Z)) (PMID 7545943); TG(18:2(9Z,12Z)/22:6(4Z,7Z,10Z,13Z,16Z,19Z)/22:5(4Z,7Z,10Z,13Z,16Z)) (PMID 7545943); TG(18:2(9Z,12Z)/22:6(4Z,7Z,10Z,13Z,16Z,19Z)/18:3(9Z,12Z,15Z)) (PMID 7545943); TG(18:2(9Z,12Z)/22:6(4Z,7Z,10Z,13Z,16Z,19Z)/18:4(6Z,9Z,12Z,15Z)) (PMID 7545943); TG(18:2(9Z,12Z)/22:6(4Z,7Z,10Z,13Z,16Z,19Z)/20:4(8Z,11Z,14Z,17Z)) (PMID 7545943); TG(18:2(9Z,12Z)/22:6(4Z,7Z,10Z,13Z,16Z,19Z)/20:5(5Z,8Z,11Z,14Z,17Z)) (PMID 7545943); TG(18:2(9Z,12Z)/22:6(4Z,7Z,10Z,13Z,16Z,19Z)/22:5(7Z,10Z,13Z,16Z,19Z)) (PMID 7545943); TG(18:2(9Z,12Z)/22:6(4Z,7Z,10Z,13Z,16Z,19Z)/22:6(4Z,7Z,10Z,13Z,16Z,19Z)) (PMID 7545943); TG(18:2(9Z,12Z)/22:6(4Z,7Z,10Z,13Z,16Z,19Z)/O-18:0) (PMID 7545943); TG(18:2(9Z,12Z)/O-18:0/18:2(9Z,12Z)) (PMID 7545943); TG(18:2(9Z,12Z)/O-18:0/18:3(6Z,9Z,12Z)) (PMID 7545943); TG(18:2(9Z,12Z)/O-18:0/20:2n6) (PMID 7545943); TG(18:2(9Z,12Z)/O-18:0/20:3n6) (PMID 7545943); TG(18:2(9Z,12Z)/O-18:0/20:4(5Z,8Z,11Z,14Z)) (PMID 7545943); TG(18:2(9Z,12Z)/O-18:0/22:2(13Z,16Z)) (PMID 7545943); TG(18:2(9Z,12Z)/O-18:0/22:4(7Z,10Z,13Z,16Z)) (PMID 7545943); TG(18:2(9Z,12Z)/O-18:0/22:5(4Z,7Z,10Z,13Z,16Z)) (PMID 7545943); TG(18:2(9Z,12Z)/O-18:0/18:3(9Z,12Z,15Z)) (PMID 7545943); TG(18:2(9Z,12Z)/O-18:0/18:4(6Z,9Z,12Z,15Z)) (PMID 7545943); TG(18:2(9Z,12Z)/O-18:0/20:4(8Z,11Z,14Z,17Z)) (PMID 7545943); TG(18:2(9Z,12Z)/O-18:0/20:5(5Z,8Z,11Z,14Z,17Z)) (PMID 7545943); TG(18:2(9Z,12Z)/O-18:0/22:5(7Z,10Z,13Z,16Z,19Z)) (PMID 7545943); TG(18:2(9Z,12Z)/O-18:0/22:6(4Z,7Z,10Z,13Z,16Z,19Z)) (PMID 7545943); TG(18:3(6Z,9Z,12Z)/14:0/18:3(6Z,9Z,12Z)) (PMID 7545943); TG(18:3(6Z,9Z,12Z)/14:0/20:2n6) (PMID 7545943); TG(18:3(6Z,9Z,12Z)/14:0/20:3n6) (PMID 7545943); TG(18:3(6Z,9Z,12Z)/14:0/20:4(5Z,8Z,11Z,14Z)) (PMID 7545943); TG(18:3(6Z,9Z,12Z)/14:0/22:2(13Z,16Z)) (PMID 7545943); TG(18:3(6Z,9Z,12Z)/14:0/22:4(7Z,10Z,13Z,16Z)) (PMID 7545943); TG(18:3(6Z,9Z,12Z)/14:0/22:5(4Z,7Z,10Z,13Z,16Z)) (PMID 7545943); TG(18:3(6Z,9Z,12Z)/14:0/18:3(9Z,12Z,15Z)) (PMID 7545943); TG(18:3(6Z,9Z,12Z)/14:0/18:4(6Z,9Z,12Z,15Z)) (PMID 7545943)